NM10 (wtscott31/megasphaera-mjr8396c-gem): 4-chlorocatechol degradation
Organism: an organism or community that the file does not name
3 reactions and 1 gene.

- H+ + NADH + Maleylacetate => NAD + 3-Oxoadipate in the cytosol. 3-oxoadipate:NAD+ oxidoreductase (EC 1.3.1.32), encoded by APHY01000022_1_105.
- H+ + NADPH + Maleylacetate => NADP + 3-Oxoadipate in the cytosol. 3-oxoadipate:NADP+ oxidoreductase (EC 1.3.1.32), encoded by APHY01000022_1_105.
- H+ + NADH + 5-Methylmaleylacetate => NAD + 2-Methyl-3-oxoadipate in the cytosol. maleylacetate reductase (EC 1.3.1.32), encoded by APHY01000022_1_105.